One subsystem of 511145.12.PATRIC.KEGGprot.bhi (csbl/cdifficile_diet_interactions), a genome-scale metabolic model of an organism or community that the file does not name: 20 reactions and 23 genes.
The model file names no subsystems; reactions are grouped by the subsystem or pathway that their identifiers have in BiGG, VMH, KEGG or MetaCyc, so a group may be only a fragment of its pathway.
Gene identifiers with a prefix, such as adi:B5T_03502, appear to be sequence matches in KEGG and can belong to other species.

- Sedoheptulose7-phosphate ⇌ D-Glycero-D-manno-heptose7-phosphate in the cytosol. sedoheptulose 7-phosphate isomerase (EC 5.3.1.28), encoded by adi:B5T_03502 or eco:b0222.
- ATP + D-Glycero-D-manno-heptose7-phosphate ⇌ ADP + H+ + D-Glycero-D-manno-heptose1-7-bisphosphate in the cytosol. D-glycero-D-manno-heptose 7-phosphate kinase (EC 2.7.1.167), encoded by eco:b3052.
- D-Glycero-D-manno-heptose1-7-bisphosphate + H2O ⇌ D-Glycero-D-manno-heptose1-phosphate + Phosphate in the cytosol. D-Glycero-Beta-D-Manno-Heptose 1,7-Bisphosphate 7-Phosphohydrolase (EC 3.1.3.82), encoded by eco:b0200.
- ATP + D-Glycero-D-manno-heptose1-phosphate → ADP-D-glycero-D-manno-heptose + PPi in the cytosol. D-glycero-D-manno-hepose 1-phosphate adenyltransferase (EC 2.7.7.70), encoded by eco:b3052.
- ADP-D-glycero-D-manno-heptose ⇌ ADP-L-glycero-D-manno-heptose in the cytosol. ADP-D-glycero-D-manno-heptose 6-epimerase (EC 5.1.3.20), encoded by eco:b3619.
- Sedoheptulose7-phosphate ⇌ (5R)-5-[(1R)-1-hydroxy-2-(phosphonatooxy)ethyl]-alpha-D-lyxopyranose in the cytosol. D-glycero-alpha-D-manno-heptose 7-phosphate aldose-ketose-isomerase (EC 5.3.1.28), encoded by adi:B5T_03502 or eco:b0222.
- (5R)-5-[(1R)-1-hydroxy-2-(phosphonatooxy)ethyl]-1-O-phosphonato-alpha-D-lyxopyranose + H2O ⇌ 1-O-phosphonato-D-glycero-alpha-D-manno-heptopyranose + Phosphate in the cytosol. D-Glycero-Alpha-D-Manno-Heptose 1,7-Bisphosphate 7-Phosphohydrolase (EC 3.1.3.83), encoded by eco:b0200.
- H2O + Phosphoenolpyruvate + D-Arabinose5-phosphate → Phosphate + 3-Deoxy-D-manno-octulosonate8-phosphate in the cytosol. 2-Dehydro-3-deoxy-D-octonate-8-phosphate (EC 2.5.1.55, 4.1.2.16), encoded by eco:b1215.
- 3-Deoxy-D-manno-octulosonate8-phosphate + H2O → KDO + Phosphate in the cytosol. 3-Deoxy-Manno-Octulosonate-8-Phosphatase (EC 3.1.3.45), encoded by era:ERE_05920 or eco:b3198.
- CTP + KDO → CMP-KDO + PPi + H+ in the cytosol. CTP:3-deoxy-D-manno-octulosonate cytidylyltransferase (EC 2.7.7.38), encoded by eco:b0918.
- KDO-lipid IV(A) + CMP-KDO ⇌ kdo2-lipid iva + CMP + H+ in the cytosol. Cmp-3-Deoxy-D-Manno-Oct-2-Ulosonate:(Kdo)-Lipid Iva 3-Deoxy-D-Manno-Oct-2-Ulosonate Transferase (EC 2.4.99.13), encoded by hor:Hore_18890 or hhl:Halha_2401 or eun:UMNK88_4417.
- kdo2-lipid iva + Dodecanoyl-ACP ⇌ Lauroyl-KDO2-lipid IV(A) + ACP in the cytosol. LAUROYLACYLTRAN-RXN (EC 2.3.1.-, 2.3.1.241), encoded by gqu:AWC35_01185 or eco:b1054.
- kdo2-lipid a + ACP ⇌ Lauroyl-KDO2-lipid IV(A) + Myristoyl-ACP in the cytosol. Endotoxin Synthesis (myristoyl transferase) (EC 2.3.1.-), encoded by eco:b1855 or btrh:F543_17070.
- UDP-2,3-bis(3-hydroxytetradecanoyl)glucosamine + ACP ⇌ UDP-3-O-(beta-hydroxymyristoyl)-D-glucosamine + HMA in the cytosol. (3R)-3-Hydroxymyristoyl-[Acyl-Carrier Protein]:Udp-3-O-[(3R)-3-Hydroxymyristoyl]-Alpha-D-Glucosamine N-Acetyltransferase (EC 2.3.1.191), encoded by eco:b0179.
- UDP-3-O-(beta-hydroxymyristoyl)-N-acetylglucosamine + H2O ⇌ UDP-3-O-(beta-hydroxymyristoyl)-D-glucosamine + Acetate in the cytosol. LpxC deacetylase (EC 3.5.1.108), encoded by eco:b0096.
- UDP-N-acetylglucosamine + H+ + HMA ⇌ UDP-3-O-(beta-hydroxymyristoyl)-N-acetylglucosamine + ACP in the cytosol. (R)-3-Hydroxytetradecanoly-[Acyl-Carrier-Protein]:Udp-N-Acetyl-Glucosamine 3-O-(3-Hydroxytetradecanoyl)Transferase (EC 2.3.1.129), encoded by eco:b0181.
- CMP-KDO + Lipid IV(A) ⇌ KDO-lipid IV(A) + CMP + H+ in the cytosol. Cmp-3-Deoxy-D-Manno-Oct-2-Ulosonate:Lipid Iva 3-Deoxy-D-Manno-Oct-2-Ulosonate Transferase (EC 2.4.99.12), encoded by hor:Hore_18890 or hhl:Halha_2401 or eun:UMNK88_4417.
- H2O + UDP-2,3-bis(3-hydroxytetradecanoyl)glucosamine → 2 H+ + UMP + Lipid X in the cytosol. Udp-2,3-Diacylglucosamine Pyrophosphatase (EC 3.6.1.54), encoded by eco:b0524.
- UDP-2,3-bis(3-hydroxytetradecanoyl)glucosamine + Lipid X ⇌ Lipid A disaccharide + UDP in the cytosol. Udp-2,3-Bis(3-Hydroxytetradecanoyl)Glucosamine:2,3-Bis-(3-Hydroxytetradecanoyl)-Alpha-D-Glucosaminyl-1-Phosphate 2,3-Bis(3-Hydroxytetradecanoyl)-Glucosaminyltransferase (EC 2.4.1.182), encoded by eco:b0182.
- ATP + Lipid A disaccharide ⇌ ADP + Lipid IV(A) + H+ in the cytosol. Lipid-A 4'-Kinase (EC 2.7.1.130), encoded by eco:b0915 or nco:AAW31_10885.

Genes: eco:b0915, nco:AAW31_10885, era:ERE_05920, eco:b3198, eco:b0918, adi:B5T_03502, eco:b0222, eco:b0096, hor:Hore_18890, hhl:Halha_2401, eun:UMNK88_4417, eco:b0182, eco:b1855, btrh:F543_17070, eco:b0200, eco:b1215, eco:b3052, eco:b0179, gqu:AWC35_01185, eco:b1054, eco:b0181, eco:b3619, eco:b0524

Subsystem: Lipopolysaccharide biosynthesis